UMP biosynthesis III in an organism or community that the file does not name
Subsystem of output_orthofinder_from_UTI89 (PaulineGHG/aucomana), a genome-scale metabolic model of an organism or community that the file does not name. It holds 5 reactions and 7 genes.

1. carbamoyl-phosphate synthase
   2 ATP + hydrogencarbonate + L-glutamine + H2O -> L-glutamate + carbamoyl phosphate + 2 ADP + phosphate + 2 H+  (cytosol)
   Genes: (ECIAI1_0034) or (ECIAI1_0033)

2. of aspartatetranscarbamylase, catalytic subunit and aspartate-carbamoyltransferase
   L-aspartate + carbamoyl phosphate <-> H+ + phosphate + N-carbamoyl-L-aspartate  (cytosol)
   Genes: (ECIAI1_4477) or (ECIAI1_0034) or (ECIAI1_4476)

3. dihydroorotase
   (S)-dihydroorotate + H2O <-> H+ + N-carbamoyl-L-aspartate  (cytosol)
   Genes: ECIAI1_1097

4. orotate phosphoribosyltransferase
   orotidine 5'-phosphate + diphosphate <-> 5-phospho-α-D-ribose 1-diphosphate + orotate  (cytosol)
   Genes: ECIAI1_3813

5. orotidine-5'-phosphate decarboxylase
   H+ + orotidine 5'-phosphate -> CO2 + UMP  (cytosol)
   Genes: ECIAI1_1304

Genes: ECIAI1_4477, ECIAI1_0034, ECIAI1_4476, ECIAI1_0033, ECIAI1_1097, ECIAI1_3813, ECIAI1_1304